Cardiolipin Biosynthesis CL(13:0/17:0/18:0/21:0) (SMP0622178)

Organism: Rattus norvegicus
Category: Metabolite Pathway / Metabolic
Propagated by homology from SMP0195256

Description:
Cardiolipin (CL) is an important component of the inner mitochondrial membrane where it constitutes about 20% of the total lipid composition. It is essential for the optimal function of numerous enzymes that are involved in mitochondrial energy metabolism (Wikipedia). Cardiolipin biosynthesis occurs mainly in the mitochondria, but there also exists an alternative synthesis route for CDP-diacylglycerol that takes place in the endoplasmic reticulum. This second route may supplement this pathway. All membrane-localized enzymes are coloured dark green in the image. First, dihydroxyacetone phosphate (or glycerone phosphate) from glycolysis is used by the cytosolic enzyme glycerol-3-phosphate dehydrogenase [NAD(+)] to synthesize sn-glycerol 3-phosphate. Second, the mitochondrial outer membrane enzyme glycerol-3-phosphate acyltransferase esterifies an acyl-group to the sn-1 position of sn-glycerol 3-phosphate to form 1-acyl-sn-glycerol 3-phosphate (lysophosphatidic acid or LPA). Third, the enzyme 1-acyl-sn-glycerol-3-phosphate acyltransferase converts LPA into phosphatidic acid (PA or 1,2-diacyl-sn-glycerol 3-phosphate) by esterifying an acyl-group to the sn-2 position of the glycerol backbone. PA is then transferred to the inner mitochondrial membrane to continue cardiolipin synthesis. Fourth, magnesium-dependent phosphatidate cytidylyltransferase catalyzes the conversion of PA into CDP-diacylglycerol. Fifth, CDP-diacylglycerol--glycerol-3-phosphate 3-phosphatidyltransferase synthesizes phosphatidylglycerophosphate (PGP). Sixth, phosphatidylglycerophosphatase and protein-tyrosine phosphatase dephosphorylates PGP to form phosphatidylglycerol (PG). Last, cardiolipin synthase catalyzes the synthesis of cardiolipin by transferring a phosphatidyl group from a second CDP-diacylglycerol to PG. It requires a divalent metal cation cofactor.

References:
PMID 15057822, PMID 22673903, PMID 15489334, PMID 15632090